Glycerolipid metabolism in Orientia tsutsugamushi
Subsystem of 784.27 (emmamglass/PATHGENN), a genome-scale metabolic model of Orientia tsutsugamushi. It holds 4 reactions and 3 genes.
The model file names no subsystems; reactions are grouped by the subsystem or pathway that their identifiers have in BiGG, VMH, KEGG or MetaCyc, so a group may be only a fragment of its pathway.
The model names genes by KEGG entries, such as stri:C7M71_001420. These are probably homologs, not this organism's own genes.

- UDP-glucose + 1,2-Diacyl-sn-glycerol <-> Glcbeta1->3acyl2Gro + UDP in the cytosol. UDPglucose:1,2-diacylglycerol 3-D-glucosyltransferase (EC 2.4.1.157, 2.4.1.336), encoded by stri:C7M71_001420.
- H2O + 1,2-Diacyl-sn-glycerol <-> Carboxylic acid + H+ + Glyceride in the cytosol. Diacylglycerol Acylhydrolase (EC 3.1.1.3, 3.1.1.79), encoded by metg:HT051_13910.
- Glyceride + H2O <-> Glycerol + Carboxylic acid + H+ in the cytosol. Monoacylglycerol Acylhydrolase (EC 3.1.1.23, 3.1.1.79), encoded by aqa:D1815_06885.
- Triglyceride + H2O <-> 1,2-Diacyl-sn-glycerol + Fatty acid + H+ in the cytosol. Triacylglycerol acylhydrolase (EC 3.1.1.3), encoded by metg:HT051_13910.

Genes: aqa:D1815_06885, stri:C7M71_001420, metg:HT051_13910